Transport, Outer Membrane in an organism or community that the file does not name
Subsystem of SRR9206399.asm1 (Gibbons-Lab/2021_microbiome_course_data), a genome-scale metabolic model of an organism or community that the file does not name. It holds 46 reactions and 7 genes.
The model file names no subsystems; reactions are grouped by the subsystem or pathway that their identifiers have in BiGG, VMH, KEGG or MetaCyc, so a group may be only a fragment of its pathway.

- 1,4-alpha-D-glucan [extracellular space] → 1,4-alpha-D-glucan [periplasm]. 1,4-alpha-D-glucan transport via diffusion (extracellular to periplasm) irreversible (EC 2.4.1.161), no gene assigned. MetaNetX MNXR94694.
- 2,5-diketo-D-gluconate [extracellular space] ⇌ 2,5-diketo-D-gluconate [periplasm]. 2 5 diketo D gluconate transport via diffusion  extracellular to periplasm, no gene assigned.
- 2-Dehydro-D-gluconate [extracellular space] ⇌ 2-Dehydro-D-gluconate [periplasm]. Ketogluconate transport via diffusion  extracellular to periplasm, no gene assigned. MetaNetX MNXR94791.
- 3-Methylbutanoic acid [extracellular space] ⇌ 3-Methylbutanoic acid [periplasm]. 3-methylbutanoic acid transport via diffusion (extracellular to periplasm), no gene assigned. MetaNetX MNXR94918.
- 4 Oxopentanoate [extracellular space] ⇌ 4 Oxopentanoate [periplasm]. 4 Oxopentanoate transport via diffusion, no gene assigned.
- Ampicillin [extracellular space] ⇌ Ampicillin [periplasm]. Ampicilin transport  extracellular, no gene assigned.
- L-Carnosine [extracellular space] ⇌ L-Carnosine [periplasm]. L Carnosine transport via diffusion  extracellular to periplasm, no gene assigned.
- Chloramphenicol [periplasm] + H+ [periplasm] → Chloramphenicol [extracellular space] + H+ [cytosol]. Chloramphenicol transport via TolC system, encoded by k141_55_303 or (k141_57_13 and k141_67_29) or (k141_11_26 and k141_57_13 and k141_67_29). MetaNetX MNXR96809.
- Carbon monoxide [extracellular space] ⇌ Carbon monoxide [periplasm]. Co transport via diffusion (extracellular to periplasm), spontaneous (no gene). MetaNetX MNXR96863.
- Doxorubicin [periplasm] + H+ [periplasm] → Doxorubicin [extracellular space] + H+ [cytosol]. Doxorubicin transport via TolC system, encoded by k141_57_13 and k141_67_29. MetaNetX MNXR97761.
- Fe(III)dicitrate [extracellular space] + H+ [periplasm] → Fe(III)dicitrate [periplasm] + H+ [cytosol]. Ferric-dicitrate transport via ton system (extracellular), encoded by k141_53_47. MetaNetX MNXR99509.
- Fe-enterobactin [extracellular space] + H+ [periplasm] → Fe-enterobactin [periplasm] + H+ [cytosol]. Fe-enterobactin transport via ton system (extracellular), encoded by k141_53_57. MetaNetX MNXR99549.
- Fusidic acid [periplasm] + H+ [periplasm] → Fusidic acid [extracellular space] + H+ [cytosol]. Fusidic acid transport via TolC system, encoded by k141_57_13 and k141_67_29. MetaNetX MNXR99718.
- Glutarate [extracellular space] ⇌ Glutarate [periplasm]. Glutarate transport via diffusion  extracellular to periplasm, no gene assigned.
- Bicarbonate [extracellular space] ⇌ Bicarbonate [periplasm]. Bicarbonate transport via diffusion (extracellular to periplasm), no gene assigned. Rhea 28695, 28696; MetaNetX MNXR100484.
- Heptanoate [extracellular space] → Heptanoate [periplasm]. Heptanoate transport via diffusion  extracellular to periplasm, no gene assigned.
- Maltohexaose [extracellular space] → Maltohexaose [periplasm]. Maltohexaose transport via diffusion (extracellular to periplasm) irreversible, no gene assigned. MetaNetX MNXR101354.
- Maltose [extracellular space] → Maltose [periplasm]. MaltoseMaltotriose transport via diffusion (extracellular to periplasm) irreversible, no gene assigned. Rhea 33171, 33172; MetaNetX MNXR101364.
- 1-O-methyl-Beta-D-glucuronate [extracellular space] ⇌ 1-O-methyl-Beta-D-glucuronate [periplasm]. 1-O-methyl-Beta-D-glucuronate via diffusion (extracellular), no gene assigned.
- M-Xylene [extracellular space] ⇌ M-Xylene [periplasm]. M xylene  outer membrane porin transport, no gene assigned. MetaNetX MNXR101794.
- Nitrogen [extracellular space] ⇌ Nitrogen [periplasm]. Nitrogen exchange, diffusion (extra-organism to periplasm), no gene assigned. MetaNetX MNXR101799.
- 10 Phenyldecanoic acid [extracellular space] → 10 Phenyldecanoic acid [periplasm]. 1  Phenyldecanoic acid transport via diffusion  extracellular to periplasm, no gene assigned.
- 7 Phenylheptanoic acid [extracellular space] → 7 Phenylheptanoic acid [periplasm]. 7 Phenylheptanoic acid transport via diffusion  extracellular to periplasm, no gene assigned.
- 6 Phenylhexanoic acid [extracellular space] → 6 Phenylhexanoic acid [periplasm]. 6 Phenylhexanoic transport via diffusion  extracellular to periplasm, no gene assigned.
- 9 Phenylnonanoic acid [extracellular space] → 9 Phenylnonanoic acid [periplasm]. 9 Phenylnonanoic acid transport via diffusion  extracellular to periplasm, no gene assigned.
- 8 Phenyloctanoic acid [extracellular space] → 8 Phenyloctanoic acid [periplasm]. 8 Phenyloctanoic acid transport via diffusion  extracellular to periplasm, no gene assigned.
- 5 phenylvaleric acid [extracellular space] → 5 phenylvaleric acid [periplasm]. 5 Phenylvaleric acid transport via diffusion  extracellular to periplasm, no gene assigned.
- Pentanoate [extracellular space] ⇌ Pentanoate [periplasm]. Pentanoate transport via diffusion (extracellular to periplasm), no gene assigned. MetaNetX MNXR103320.
- P-methyltoluene [extracellular space] ⇌ P-methyltoluene [periplasm]. P xylene  outer membrane porin transport, no gene assigned. MetaNetX MNXR103388.
- 3 Hydroxypentanoic acid [periplasm] ⇌ 3 Hydroxypentanoic acid [extracellular space]. R 3 Hydroxy acid transport diffusion C50  extracellular to periplasm, no gene assigned.
- 3 hydroxyheptanoic acid [periplasm] ⇌ 3 hydroxyheptanoic acid [extracellular space]. R 3 Hydroxy acid transport diffusion C70  extracellular to periplasm, no gene assigned.
- 3 Hydroxy 10 phenyldecanoic acid [periplasm] ⇌ 3 Hydroxy 10 phenyldecanoic acid [extracellular space]. R 3 Hydroxyphenyl acid transport diffusion C100  extracellularperiplasm, no gene assigned.
- 3 Hydroxy 5 phenylpentanoic acic [periplasm] ⇌ 3 Hydroxy 5 phenylpentanoic acic [extracellular space]. R 3 Hydroxyphenyl acid transport diffusion C50  extracellularperiplasm, no gene assigned.
- 3 Hydroxy 6 phenylhexanoic acid [periplasm] ⇌ 3 Hydroxy 6 phenylhexanoic acid [extracellular space]. R 3 Hydroxyphenyl acid transport diffusion C60  extracellularperiplasm, no gene assigned.
- 3 Hydroxy 7 phenylheptanoic acid [periplasm] ⇌ 3 Hydroxy 7 phenylheptanoic acid [extracellular space]. R 3 Hydroxyphenyl acid transport diffusion C70  extracellularperiplasm, no gene assigned.
- 3 Hydroxy 8 phenyloctanoic acid [periplasm] ⇌ 3 Hydroxy 8 phenyloctanoic acid [extracellular space]. R 3 Hydroxyphenyl acid transport diffusion C80  extracellularperiplasm, no gene assigned.
- 3 Hydroxy 9 phenylnonanoic acid [periplasm] ⇌ 3 Hydroxy 9 phenylnonanoic acid [extracellular space]. R 3 Hydroxyphenyl acid transport diffusion C90  extracellularperiplasm, no gene assigned.
- H+ [periplasm] + Salmochelin-S4-Fe-III [extracellular space] → H+ [cytosol] + Salmochelin-S4-Fe-III [periplasm]. Salmochelin S4 Fe III transport via ton system extracellular, encoded by k141_53_47. MetaNetX MNXR104258.
- H+ [periplasm] + Siroheme [extracellular space] → H+ [cytosol] + Siroheme [periplasm]. Siroheme ton dependend transport system  extracellular to periplasm, encoded by k141_62_66.
- 2 4 6 Trinitrotoluene [extracellular space] → 2 4 6 Trinitrotoluene [periplasm]. Trinitrotoluene transport via diffusion  extracellular to periplasm  irreversible, no gene assigned.
- Toluene [extracellular space] ⇌ Toluene [periplasm]. Toluene  outer membrane porin transport, no gene assigned. MetaNetX MNXR104917.
- H+ [periplasm] + Tetracycline [periplasm] → H+ [cytosol] + Tetracycline [extracellular space]. Tetracycline transport via TolC system, encoded by k141_55_303 or (k141_57_13 and k141_67_29) or (k141_11_26 and k141_57_13 and k141_67_29). MetaNetX MNXR104977.
- Novobiocin [extracellular space] ⇌ Novobiocin [periplasm]. Novobiocin transport via diffusion (extracellular to periplasm), spontaneous (no gene). Rhea 35175, 35176; MetaNetX MNXR102008.
- H+ [periplasm] + Novobiocin [periplasm] → H+ [cytosol] + Novobiocin [extracellular space]. Novobiocin transport via TolC system, encoded by k141_57_13 and k141_67_29. MetaNetX MNXR102009.
- Protoheme [periplasm] → Protoheme [extracellular space]. Protoheme transport irreversible out via diffusion (periplasm to extracellular), no gene assigned. MetaNetX MNXR102625.
- H+ [periplasm] + Protoheme [extracellular space] → H+ [cytosol] + Protoheme [periplasm]. Heme ton dependend transport system  extracellular to periplasm, encoded by k141_62_66.

Genes: k141_55_303, k141_57_13, k141_67_29, k141_11_26, k141_53_47, k141_53_57, k141_62_66